EMBL GEMs Pseudomonas aeruginosa PAO1: Transport
Organism: Pseudomonas aeruginosa PAO1
88 reactions and 114 genes.
The model file names no subsystems; reactions are grouped by the subsystem or pathway that their identifiers have in BiGG, VMH, KEGG or MetaCyc, so a group may be only a fragment of its pathway.

1. 2 Phosphoglycolate transport inout via proton symport
   H+ [extracellular space] + 2-Phosphoglycolate [extracellular space] ⇌ 2-Phosphoglycolate [cytosol] + H+ [cytosol]

2. N-Acetyl-D-glucosamine transport via PEP:Pyr PTS
   Phosphoenolpyruvate [cytosol] + N-Acetyl-D-glucosamine [extracellular space] → N-Acetyl-D-glucosamine 6-phosphate [cytosol] + Pyruvate [cytosol]
   Genes: ptsP [NP_249028_1] and PA3761 [NP_252450_1] and PA4466 [NP_253156_1]

3. Adenosine transport in via proton symport
   Adenosine [extracellular space] + H+ [extracellular space] → Adenosine [cytosol] + H+ [cytosol]
   Genes: PA5099 [NP_253786_1]

4. L-arabinose transport via ABC system, EC 3.6.3.17
   ATP [cytosol] + H2O [cytosol] + L-Arabinose [extracellular space] → ADP [cytosol] + L-Arabinose [cytosol] + H+ [cytosol] + Phosphate [cytosol]
   Genes: PA2338 [NP_251028_1]

5. L-arabinose transport via proton symport
   L-Arabinose [extracellular space] + H+ [extracellular space] ⇌ L-Arabinose [cytosol] + H+ [cytosol]
   Genes: PA1108 [NP_249799_1] or PA4187 [NP_252876_1]

6. L aspartate reversible transport via proton symport
   L-Aspartate [extracellular space] + H+ [extracellular space] ⇌ L-Aspartate [cytosol] + H+ [cytosol]
   Genes: gltP [NP_254166_1]

7. Beta Alanine transport in via proton symport
   Beta-Alanine [extracellular space] + H+ [extracellular space] → Beta-Alanine [cytosol] + H+ [cytosol]
   Genes: PA2079 [NP_250769_1]

8. Butanesulfonate transport via ABC system
   ATP [cytosol] + H2O [cytosol] + Butanesulfonate [extracellular space] → ADP [cytosol] + H+ [cytosol] + Phosphate [cytosol] + Butanesulfonate [cytosol]
   Genes: PA0184 [NP_248874_1] and PA2599 [NP_251289_1] and PA3448 [NP_252138_1]

9. Cadmium transport out via ABC system, EC 3.6.3.46
   ATP [cytosol] + Cadmium [cytosol] + H2O [cytosol] → ADP [cytosol] + H+ [cytosol] + Phosphate [cytosol] + Cadmium [extracellular space]
   Genes: PA2435 [NP_251125_1]

10. Cadminum transport out via antiport
   Cadmium [cytosol] + H+ [extracellular space] + Potassium [extracellular space] → H+ [cytosol] + Potassium [cytosol] + Cadmium [extracellular space]
   Genes: PA0397 [NP_249088_1]

11. Citrate transport in via Ni complex
   Citrate [extracellular space] + H+ [extracellular space] + Nickel [extracellular space] → Citrate [cytosol] + H+ [cytosol] + Nickel [cytosol]

12. Cytosine transport in via proton symport
   Cytosine [extracellular space] + H+ [extracellular space] → Cytosine [cytosol] + H+ [cytosol]
   Genes: codB [NP_249129_1] or PA1419 [NP_250110_1] or PA5099 [NP_253786_1]

13. Copper export via ATPase, EC 3.6.3.4
   ATP [cytosol] + Cu2+ [cytosol] + H2O [cytosol] → ADP [cytosol] + H+ [cytosol] + Phosphate [cytosol] + Cu2+ [extracellular space]
   Genes: PA3920 [NP_252609_1]

14. D-alanine transport via proton symport
   D-Alanine [extracellular space] + H+ [extracellular space] ⇌ D-Alanine [cytosol] + H+ [cytosol]
   Genes: PA2252 [NP_250942_1] or PA2533 [NP_251223_1] or PA3641 [NP_252331_1]

15. D-serine transport via proton symport
   H+ [extracellular space] + D-Serine [extracellular space] ⇌ H+ [cytosol] + D-Serine [cytosol]
   Genes: PA2533 [NP_251223_1]

16. Ethanolamine transport inout via proton symport
   Ethanolamine [extracellular space] + H+ [extracellular space] → Ethanolamine [cytosol] + H+ [cytosol]
   Genes: PA1491 [NP_250182_1] or PA4023 [NP_252712_1]

17. Ethanesulfonate transport via ABC system
   ATP [cytosol] + H2O [cytosol] + Ethanesulfonate [extracellular space] → ADP [cytosol] + H+ [cytosol] + Phosphate [cytosol] + Ethanesulfonate [cytosol]
   Genes: PA0184 [NP_248874_1] and PA2599 [NP_251289_1] and PA3448 [NP_252138_1]

18. Iron (II) transport via ABC system
   ATP [cytosol] + H2O [cytosol] + Fe2+ [extracellular space] → ADP [cytosol] + Fe2+ [cytosol] + H+ [cytosol] + Phosphate [cytosol]
   Genes: PA4358 [NP_253048_1] or (PA4222 [NP_252912_1] and PA4223 [NP_252913_1]) or (PA3538 [NP_252228_1] and hitA [NP_253376_1] and hitB [NP_253377_1])

19. Iron (III) transport via ABC system, EC 3.6.3.30
   ATP [cytosol] + H2O [cytosol] + Fe3+ [extracellular space] → ADP [cytosol] + Fe3+ [cytosol] + H+ [cytosol] + Phosphate [cytosol]
   Genes: PA4222 [NP_252912_1] and PA4223 [NP_252913_1]

20. D-fructose transport via PEP:Pyr PTS
   Phosphoenolpyruvate [cytosol] + D-Fructose [extracellular space] → D-Fructose 1-phosphate [cytosol] + Pyruvate [cytosol]
   Genes: ptsN [NP_253154_1] or (fruA [NP_252250_1] and fruI [NP_252252_1]) or (ptsP [NP_249028_1] and ptsN [NP_253154_1] and PA4466 [NP_253156_1])

21. D-galactonate transport via proton symport, reversible
   D-Galactonate [extracellular space] + H+ [extracellular space] ⇌ D-Galactonate [cytosol] + H+ [cytosol]
   Genes: PA2210 [NP_250900_1]

22. D galactose transport in via proton symport
   D-Galactose [extracellular space] + H+ [extracellular space] → D-Galactose [cytosol] + H+ [cytosol]
   Genes: PA4187 [NP_252876_1]

23. D-galacturonate transport via proton symport, reversible
   D-Galacturonate [extracellular space] + H+ [extracellular space] ⇌ D-Galacturonate [cytosol] + H+ [cytosol]
   Genes: PA0241 [NP_248932_1] or PA2210 [NP_250900_1] or PA4096 [NP_252785_1]

24. D-glucose transport via ABC system, EC 3.6.3.17
   ATP [cytosol] + H2O [cytosol] + D-Glucose [extracellular space] → ADP [cytosol] + D-Glucose [cytosol] + H+ [cytosol] + Phosphate [cytosol]
   Genes: PA0073 [NP_248763_1] and PA2339 [NP_251029_1] and PA2340 [NP_251030_1]

25. D-glucuronate transport via proton symport, reversible
   D-Glucuronate [extracellular space] + H+ [extracellular space] ⇌ D-Glucuronate [cytosol] + H+ [cytosol]
   Genes: PA0241 [NP_248932_1] or PA2210 [NP_250900_1] or PA4096 [NP_252785_1]

26. L-glutamine transport via ABC system, EC 3.6.3.21
   ATP [cytosol] + H2O [cytosol] + L-Glutamine [extracellular space] → ADP [cytosol] + L-Glutamine [cytosol] + H+ [cytosol] + Phosphate [cytosol]
   Genes: (PA1256 [NP_249947_1] and PA5075 [NP_253762_1] and PA5076 [NP_253763_1]) or (PA1257 [NP_249948_1] and PA2204 [NP_250894_1] and PA4194 [NP_252883_1] and PA5074 [NP_253761_1])

27. L-glutamate transport via ABC system, EC 3.6.3.21
   ATP [cytosol] + H2O [cytosol] + L-Glutamate [extracellular space] → ADP [cytosol] + L-Glutamate [cytosol] + H+ [cytosol] + Phosphate [cytosol]
   Genes: PA1256 [NP_249947_1] and PA5075 [NP_253762_1]

28. L glutamate transport via proton symport  reversible
   L-Glutamate [extracellular space] + H+ [extracellular space] ⇌ L-Glutamate [cytosol] + H+ [cytosol]
   Genes: gltS [NP_251866_1] or gltP [NP_254166_1]

29. Glycerol 3 phosphate transport in via proton symport
   Glycerol 3-phosphate [extracellular space] + H+ [extracellular space] → Glycerol 3-phosphate [cytosol] + H+ [cytosol]
   Genes: PA1569 [NP_250260_1]

30. Glycine betaine transport via ABC system
   ATP [cytosol] + H2O [cytosol] + Glycine betaine [extracellular space] → ADP [cytosol] + Glycine betaine [cytosol] + H+ [cytosol] + Phosphate [cytosol]
   Genes: PA3236 [NP_251926_1] and PA5094 [NP_253781_1] and PA5095 [NP_253782_1]

31. Glycine betaine transport via proton symport, reversible
   Glycine betaine [extracellular space] + H+ [extracellular space] ⇌ Glycine betaine [cytosol] + H+ [cytosol]

32. Glycerol-3-phosphate : phosphate antiporter
   Phosphate [cytosol] + Glycerol 3-phosphate [extracellular space] → Glycerol 3-phosphate [cytosol] + Phosphate [extracellular space]
   Genes: glpT [NP_253922_1]

33. Hexadecanoate transport via proton symport
   H+ [extracellular space] + Hexadecanoate (n-C16:0) [extracellular space] → H+ [cytosol] + Hexadecanoate (n-C16:0) [cytosol]
   Genes: PA1288 [NP_249979_1]

34. Hexadecanoate transport via proton symport
   H+ [periplasm] + Hexadecanoate (n-C16:0) [periplasm] → H+ [cytosol] + Hexadecanoate (n-C16:0) [cytosol]
   Genes: PA1288 [NP_249979_1] or ptpA [NP_251668_1] or PA4589 [NP_253279_1]

35. Hexanesulfonate transport via ABC system
   ATP [cytosol] + H2O [cytosol] + Hexanesulfonate [extracellular space] → ADP [cytosol] + H+ [cytosol] + Phosphate [cytosol] + Hexanesulfonate [cytosol]
   Genes: PA0184 [NP_248874_1] and PA2599 [NP_251289_1] and PA3448 [NP_252138_1]

36. Mercury transport
   Hg2+ [extracellular space] ⇌ Hg2+ [cytosol]
   Genes: PA3574a [YP_008719768_1]

37. L-histidine transport via ABC system, EC 3.6.3.21
   ATP [cytosol] + H2O [cytosol] + L-Histidine [extracellular space] → ADP [cytosol] + H+ [cytosol] + L-Histidine [cytosol] + Phosphate [cytosol]
   Genes: hisJ [NP_251613_1] and hisQ [NP_251614_1] and hisM [NP_251615_1] and hisP [NP_251616_1]

38. L histidine reversible transport via proton symport
   H+ [extracellular space] + L-Histidine [extracellular space] ⇌ H+ [cytosol] + L-Histidine [cytosol]
   Genes: PA2079 [NP_250769_1] or PA4981 [NP_253668_1]

39. Ydroxyphenylacetate transport in via proton symporter
   H+ [extracellular space] + 4-Hydroxyphenylacetate [extracellular space] ⇌ H+ [cytosol] + 4-Hydroxyphenylacetate [cytosol]
   Genes: PA4126 [NP_252815_1]

40. L isoleucine reversible transport via proton symport
   H+ [extracellular space] + L-Isoleucine [extracellular space] ⇌ H+ [cytosol] + L-Isoleucine [cytosol]
   Genes: braZ [NP_250661_1]

41. Inosine transport in via proton symport
   H+ [extracellular space] + Inosine [extracellular space] → H+ [cytosol] + Inosine [cytosol]
   Genes: PA5099 [NP_253786_1]

42. Isethionate transport via ABC system
   ATP [cytosol] + H2O [cytosol] + Isethionate [extracellular space] → ADP [cytosol] + H+ [cytosol] + Phosphate [cytosol] + Isethionate [cytosol]
   Genes: PA0184 [NP_248874_1] and PA2599 [NP_251289_1] and PA3448 [NP_252138_1]

43. Potassium ABC transporter, EC 3.6.3.12
   ATP [cytosol] + H2O [cytosol] + Potassium [extracellular space] → ADP [cytosol] + H+ [cytosol] + Potassium [cytosol] + Phosphate [cytosol]
   Genes: kdpA [NP_250324_1] and kdpB [NP_250325_1] and kdpC [NP_250326_1]

44. Potassium transport via uniport (facilitated diffusion)
   Potassium [extracellular space] → Potassium [cytosol]
   Genes: PA1496 [NP_250187_1]

45. Cysteate transport via ABC system
   ATP [cytosol] + H2O [cytosol] + L-Cysteate [extracellular space] → ADP [cytosol] + H+ [cytosol] + Phosphate [cytosol] + L-Cysteate [cytosol]
   Genes: PA0184 [NP_248874_1] and PA2599 [NP_251289_1] and PA3448 [NP_252138_1]

46. L leucine reversible transport via proton symport
   H+ [extracellular space] + L-Leucine [extracellular space] ⇌ H+ [cytosol] + L-Leucine [cytosol]
   Genes: braZ [NP_250661_1]

47. L-leucine transport in via sodium symport
   L-Leucine [periplasm] + Sodium [periplasm] ⇌ L-Leucine [cytosol] + Sodium [cytosol]
   Genes: braZ [NP_250661_1]

48. L lysine transport out via proton antiport reversible
   L-Lysine [cytosol] + H+ [extracellular space] → H+ [cytosol] + L-Lysine [extracellular space]
   Genes: PA4757 [NP_253445_1]

49. Maltose transport via ABC system, EC 3.6.3.19
   ATP [cytosol] + H2O [cytosol] + Maltose [extracellular space] → ADP [cytosol] + H+ [cytosol] + Maltose [cytosol] + Phosphate [cytosol]
   Genes: PA0073 [NP_248763_1] and PA2339 [NP_251029_1] and PA2340 [NP_251030_1]

50. MALTHPabc
   ATP [cytosol] + H2O [cytosol] + Maltoheptaose [extracellular space] → ADP [cytosol] + H+ [cytosol] + Maltoheptaose [cytosol] + Phosphate [cytosol]
   Genes: PA0073 [NP_248763_1] and PA2339 [NP_251029_1] and PA2340 [NP_251030_1]

51. Malate transport via diffusion (periplasm to cytosol)
   H+ [periplasm] + L-Malate [periplasm] ⇌ H+ [cytosol] + L-Malate [cytosol]

52. L-methionine transport via ABC system
   ATP [cytosol] + H2O [cytosol] + L-Methionine [extracellular space] → ADP [cytosol] + H+ [cytosol] + L-Methionine [cytosol] + Phosphate [cytosol]
   Genes: (PA2351 [NP_251041_1] and PA5503 [NP_254190_1] and PA5505 [NP_254192_1]) or (PA3931 [NP_252620_1] and PA5503 [NP_254190_1] and PA5504 [NP_254191_1])

53. Magnesium transport in/out via permease (no H+)
   Magnesium [extracellular space] → Magnesium [cytosol]
   Genes: mgtE [NP_249604_1]

54. Manganese transport in via proton symport
   H+ [extracellular space] + Mn2+ [extracellular space] → H+ [cytosol] + Mn2+ [cytosol]
   Genes: PA4334 [NP_253024_1]

55. Methanesulfonate transport via ABC system
   ATP [cytosol] + H2O [cytosol] + Methanesulfonate [extracellular space] → ADP [cytosol] + H+ [cytosol] + Methanesulfonate [cytosol] + Phosphate [cytosol]
   Genes: PA0184 [NP_248874_1] and PA2599 [NP_251289_1] and PA3448 [NP_252138_1]

56. NADH: quinone oxidoreductas, NQR-type
   4 H+ [cytosol] + Sodium [cytosol] + Nicotinamide adenine dinucleotide - reduced [cytosol] + Ubiquinone-8 [cytosol] → Nicotinamide adenine dinucleotide [cytosol] + Ubiquinol-8 [cytosol] + 3 H+ [periplasm] + Sodium [periplasm]
   Genes: nqrF [NP_251684_1] and nqrE [NP_251685_1] and nqrD [NP_251686_1] and nqrC [NP_251687_1] and nqrB [NP_251688_1] and nqrA [NP_251689_1]

57. Sodium proton antiporter (H:NA is 2)
   Sodium [cytosol] + 2 H+ [extracellular space] → 2 H+ [cytosol] + Sodium [extracellular space]
   Genes: PA2653 [NP_251343_1]

58. Nitrate transport in via proton symport
   H+ [extracellular space] + Nitrate [extracellular space] → H+ [cytosol] + Nitrate [cytosol]
   Genes: nasA [NP_250474_1]

59. Nitrate transport in via nitrite antiport
   Nitrite [cytosol] + Nitrate [extracellular space] → Nitrate [cytosol] + Nitrite [extracellular space]
   Genes: PA2589 [NP_251279_1]

60. Octadecanoate transport via proton symport
   H+ [extracellular space] + Octadecanoate (n-C18:0) [extracellular space] → H+ [cytosol] + Octadecanoate (n-C18:0) [cytosol]
   Genes: PA1288 [NP_249979_1]

61. Octadecanoate transport via proton symport
   H+ [periplasm] + Octadecanoate (n-C18:0) [periplasm] → H+ [cytosol] + Octadecanoate (n-C18:0) [cytosol]
   Genes: PA2800 [NP_251490_1]

62. Octadecenoate transport via proton symport
   H+ [periplasm] + Octadecenoate (n-C18:1) [periplasm] → H+ [cytosol] + Octadecenoate (n-C18:1) [cytosol]
   Genes: PA2800 [NP_251490_1]

63. L phenylalanine reversible transport via proton symport
   H+ [extracellular space] + L-Phenylalanine [extracellular space] ⇌ H+ [cytosol] + L-Phenylalanine [cytosol]
   Genes: PA0220 [NP_248911_1] or PA2079 [NP_250769_1]

64. Phosphate transport in/out via three Na+ symporter
   3 Sodium [extracellular space] + Phosphate [extracellular space] → 3 Sodium [cytosol] + Phosphate [cytosol]
   Genes: PA5473 [NP_254160_1]

65. L-proline transport via ABC system
   ATP [cytosol] + H2O [cytosol] + L-Proline [extracellular space] → ADP [cytosol] + H+ [cytosol] + Phosphate [cytosol] + L-Proline [cytosol]
   Genes: (PA3236 [NP_251926_1] and PA5094 [NP_253781_1] and PA5095 [NP_253782_1]) or (PA5094 [NP_253781_1] and PA5095 [NP_253782_1] and PA5103 [NP_253790_1])

66. Putrescine transport via ABC system, EC 3.6.3.31
   ATP [cytosol] + H2O [cytosol] + Putrescine [extracellular space] → ADP [cytosol] + H+ [cytosol] + Phosphate [cytosol] + Putrescine [cytosol]
   Genes: (PA0203 [NP_248894_1] and PA0325 [NP_249016_1] and potA [NP_252297_1] and potC [NP_252299_1]) or (PA0204 [NP_248895_1] and PA0325 [NP_249016_1] and PA1410 [NP_250101_1] and potA [NP_252297_1]) or (PA0205 [NP_248896_1] and potA [NP_252297_1] and potC [NP_252299_1] and potD [NP_252300_1])

67. Agmatine/putrescine antiporter (periplasm)
   Putrescine [cytosol] + Agmatine [periplasm] ⇌ Agmatine [cytosol] + Putrescine [periplasm]
   Genes: PA0220 [NP_248911_1] or PA2079 [NP_250769_1] or PA4804 [NP_253492_1]

68. D-ribose transport via ABC system, EC 3.6.3.17
   ATP [cytosol] + H2O [cytosol] + D-Ribose [extracellular space] → ADP [cytosol] + H+ [cytosol] + Phosphate [cytosol] + D-Ribose [cytosol]
   Genes: PA0073 [NP_248763_1] and PA2339 [NP_251029_1] and PA2340 [NP_251030_1]

69. Ferredoxin:NAD oxidoreductase ( 2 protons traslocation)
   3 H+ [cytosol] + Nicotinamide adenine dinucleotide [cytosol] + Ferredoxin (reduced form 4:2) [cytosol] → Nicotinamide adenine dinucleotide - reduced [cytosol] + 2 H+ [extracellular space] + Ferredoxin (oxidized form 4:2) [cytosol]
   Genes: PA3489 [NP_252179_1] and PA3490 [NP_252180_1] and PA3491 [NP_252181_1] and PA3492 [NP_252182_1] and PA3493 [NP_252183_1] and PA3494 [NP_252184_1]

70. SKMt2
   H+ [extracellular space] + Shikimate [extracellular space] ⇌ H+ [cytosol] + Shikimate [cytosol]
   Genes: PA3749 [NP_252438_1]

71. Sulfate transport in via proton symport
   H+ [extracellular space] + Sulfate [extracellular space] → H+ [cytosol] + Sulfate [cytosol]
   Genes: PA2563 [NP_251253_1]

72. Spermidine transport via ABC system, EC 3.6.3.31
   ATP [cytosol] + H2O [cytosol] + Spermidine [extracellular space] → ADP [cytosol] + H+ [cytosol] + Phosphate [cytosol] + Spermidine [cytosol]
   Genes: (PA0203 [NP_248894_1] and PA0325 [NP_249016_1] and potA [NP_252297_1] and potC [NP_252299_1]) or (PA0205 [NP_248896_1] and potA [NP_252297_1] and potC [NP_252299_1] and potD [NP_252300_1])

73. Sulfur diffusion
   Sulfur [extracellular space] ⇌ Sulfur [cytosol]
   Genes: none (spontaneous)

74. Sulfoacetate transport via ABC system
   ATP [cytosol] + H2O [cytosol] + Sulfoacetate [extracellular space] → ADP [cytosol] + H+ [cytosol] + Phosphate [cytosol] + Sulfoacetate [cytosol]
   Genes: PA0184 [NP_248874_1] and PA2599 [NP_251289_1] and PA3448 [NP_252138_1]

75. Sulfate transport via ABC system, EC 3.6.3.25
   ATP [cytosol] + H2O [cytosol] + Sulfate [extracellular space] → ADP [cytosol] + H+ [cytosol] + Phosphate [cytosol] + Sulfate [cytosol]
   Genes: PA1647 [NP_250338_1]

76. Taurine transport via ABC system, EC 3.6.3.36
   ATP [cytosol] + H2O [cytosol] + Taurine [extracellular space] → ADP [cytosol] + H+ [cytosol] + Phosphate [cytosol] + Taurine [cytosol]
   Genes: (PA0184 [NP_248874_1] and PA2599 [NP_251289_1] and PA3448 [NP_252138_1]) or (PA3936 [NP_252625_1] and PA3937 [NP_252626_1] and PA3938 [NP_252627_1])

77. Trehalose  transport via ABC system
   ATP [cytosol] + H2O [cytosol] + Trehalose [extracellular space] → ADP [cytosol] + H+ [cytosol] + Phosphate [cytosol] + Trehalose [cytosol]
   Genes: PA0073 [NP_248763_1] and PA2339 [NP_251029_1] and PA2340 [NP_251030_1]

78. L tryptophan reversible transport via proton symport
   H+ [extracellular space] + L-Tryptophan [extracellular space] ⇌ H+ [cytosol] + L-Tryptophan [cytosol]
   Genes: PA2079 [NP_250769_1] or mtr [NP_254121_1]

79. Thiosulfate transport via ABC system, EC 3.6.3.25
   ATP [cytosol] + H2O [cytosol] + Thiosulfate [extracellular space] → ADP [cytosol] + H+ [cytosol] + Phosphate [cytosol] + Thiosulfate [cytosol]
   Genes: PA1647 [NP_250338_1]

80. Tetradecanoate transport via proton symport
   H+ [extracellular space] + Tetradecanoate (n-C14:0) [extracellular space] → H+ [cytosol] + Tetradecanoate (n-C14:0) [cytosol]
   Genes: PA1288 [NP_249979_1]

81. L tyrosine reversible transport via proton symport
   H+ [extracellular space] + L-Tyrosine [extracellular space] ⇌ H+ [cytosol] + L-Tyrosine [cytosol]
   Genes: PA0220 [NP_248911_1] or PA1916 [NP_250606_1] or PA2079 [NP_250769_1]

82. Uracil transport in via proton symport
   H+ [extracellular space] + Uracil [extracellular space] → H+ [cytosol] + Uracil [cytosol]
   Genes: PA0443 [NP_249134_1] or PA0476 [NP_249167_1] or uraA [NP_253336_1]

83. Urate permease
   H+ [extracellular space] + Urate [extracellular space] ⇌ H+ [cytosol] + Urate [cytosol]
   Genes: PA1507 [NP_250198_1]

84. L valine reversible transport via proton symport
   H+ [extracellular space] + L-Valine [extracellular space] ⇌ H+ [cytosol] + L-Valine [cytosol]
   Genes: braZ [NP_250661_1]

85. Xanthine transport in via proton symport
   H+ [extracellular space] + Xanthine [extracellular space] → H+ [cytosol] + Xanthine [cytosol]
   Genes: PA0352 [NP_249043_1] or PA1507 [NP_250198_1]

86. D-xylose transport via ABC system
   ATP [cytosol] + H2O [cytosol] + D-Xylose [extracellular space] → ADP [cytosol] + H+ [cytosol] + Phosphate [cytosol] + D-Xylose [cytosol]
   Genes: PA0073 [NP_248763_1] and PA2339 [NP_251029_1] and PA2340 [NP_251030_1]

87. D-xylose transport in via proton symport
   H+ [extracellular space] + D-Xylose [extracellular space] → H+ [cytosol] + D-Xylose [cytosol]
   Genes: PA4187 [NP_252876_1]

88. Zinc transport out via antiport
   Zinc [cytosol] + H+ [extracellular space] + Potassium [extracellular space] → H+ [cytosol] + Potassium [cytosol] + Zinc [extracellular space]
   Genes: PA0397 [NP_249088_1]